Folate Metabolism in Cereibacter sphaeroides ATCC 17029
Subsystem of Rhodobacter sphaeroides ATCC 17029 (jmcamza/biotech-strains-gems), a genome-scale metabolic model of Cereibacter sphaeroides ATCC 17029. It holds 13 reactions and 10 genes.
The model file names no subsystems; reactions are grouped by the subsystem or pathway that their identifiers have in BiGG, VMH, KEGG or MetaCyc, so a group may be only a fragment of its pathway.

reaction | equation | compartment | EC | gene rule | PMID
GCALDD: Glycolaldehyde dehydrogenase | Glycolaldehyde + H2O + NAD+ → Glycolate + 2 H+ + NADH | cytosol | 1.2.1.21 | WP_011840735.1 or WP_011842384.1 | -
HPPK: 2-amino-4-hydroxy-6-hydroxymethyldihydropteridine diphosphokinase | ATP + 2 Amino 4 hydroxy 6 hydroxymethyl 7 8 dihydropteridine → AMP + H+ + 2 Amino 4 hydroxy 6 hydroxymethyl 7 8 dihydropteridine diphosphate C7H8N5O8P2 | cytosol | - | - | -
FOLD3: Dihydropteroate synthase | 4-Aminobenzoate + 2 Amino 4 hydroxy 6 hydroxymethyl 7 8 dihydropteridine diphosphate C7H8N5O8P2 → Dihydropteroate + Diphosphate | cytosol | 2.5.1.15 | WP_011840402.1 | -
MTHFD: Methylenetetrahydrofolate dehydrogenase (NADP) | 5,10-Methylenetetrahydrofolate + NADP+ ⇌ 5,10-Methenyltetrahydrofolate + NADPH | cytosol | 1.5.1.5 | WP_011841592.1 | -
MTHFC: Methenyltetrahydrofolate cyclohydrolase | H2O + 5,10-Methenyltetrahydrofolate ⇌ 10-Formyltetrahydrofolate + H+ | cytosol | 3.5.4.9 | WP_002720843.1 or WP_011841592.1 | -
FTHFD: Formyltetrahydrofolate deformylase | 10-Formyltetrahydrofolate + H2O → Formate + H+ + 5,6,7,8-Tetrahydrofolate | cytosol | 3.5.1.10 | WP_009565272.1 | -
FTHFLi: Formate-tetrahydrofolate ligase | ATP + Formate + 5,6,7,8-Tetrahydrofolate → 10-Formyltetrahydrofolate + ADP + Phosphate | cytosol | 6.3.4.3 | WP_002720843.1 | -
THFAT: Tetrahydrofolate aminomethyltransferase | H2O + 5,10-Methenyltetrahydrofolate → 5-Formyltetrahydrofolate + H+ | cytosol | 2.1.2.10 | WP_011841699.1 | -
FOMETRi: Aminomethyltransferase | 5-Formyltetrahydrofolate + H+ → H2O + 5,10-Methenyltetrahydrofolate | cytosol | 2.1.2.10 | WP_011840418.1 | -
FTHFCL: 5 formethyltetrahydrofolate cyclo ligase | 5-Formyltetrahydrofolate + ATP → ADP + 5,10-Methenyltetrahydrofolate + Phosphate | cytosol | 6.3.3.2 | WP_011840418.1 | -
MTHFD2i: Methylenetetrahydrofolate dehydrogenase  NAD | 5,10-Methylenetetrahydrofolate + NAD+ → 5,10-Methenyltetrahydrofolate + NADH | cytosol | 1.5.1.15 | WP_011840574.1 | -
MTHFR2: 5,10-methylenetetrahydrofolate reductase (NADH) | 2 H+ + 5,10-Methylenetetrahydrofolate + NADH → 5-Methyltetrahydrofolate + NAD+ | cytosol | 1.5.1.20 | WP_009562914.1 | -
MTHFR2_1: 5,10-methylenetetrahydrofolate reductase (NADH) | H+ + 5,10-Methylenetetrahydrofolate + NADH → 5-Methyltetrahydrofolate + NAD+ | cytosol | 1.5.1.20 | WP_009562914.1 | -